Benzoate degradation in Koribacter versatilis (strain Ellin345)
Subsystem of Path2Models BMID000000140739, a genome-scale metabolic model of Koribacter versatilis (strain Ellin345). It holds 10 reactions and 20 genes.
The model assigns no subsystems; reactions are grouped by the KEGG pathway of their KEGG reaction, so a group may be only a fragment of its pathway. Arrows are two-way because the pipeline did not curate directions.

- CoA + acetoacetyl-CoA(4-) <-> 2 acetyl-CoA(4-) in the intracellular. Acetyl-CoA:acetyl-CoA C-acetyltransferase (EC 2.3.1.16, 2.3.1.9), encoded by Acid345_3239.
- CoA + 3-oxoadipyl-CoA(5-) <-> acetyl-CoA(4-) + succinyl-CoA(5-) in the intracellular. Succinyl-CoA:acetyl-CoA C-acyltransferase (EC 2.3.1.-, 2.3.1.16, 2.3.1.174), encoded by Acid345_3492 or Acid345_2470.
- H(+) + NADH(2-) + acetyl-CoA(4-) <-> CoA + acetaldehyde + NAD(+) in the intracellular. acetaldehyde:NAD+ oxidoreductase (CoA-acetylating) (EC 1.2.1.10), encoded by Acid345_0379 or MetaCyc_GHL8_1543_MONOMER.
- 2-Hydroxymuconate semialdehyde + H2O + NAD(+) <-> H(+) + NADH(2-) + (3E)-2-oxohex-3-enedioate in the intracellular. 2-Hydroxymuconate semialdehyde:NAD+ 6-oxidoreductase (EC 1.2.1.-, 1.2.1.32, 1.2.1.85), encoded by Acid345_0685.
- (3E)-2-oxohex-3-enedioate <-> (3E)-2-oxohex-3-enedioate in the intracellular. R03966 (EC 5.3.2.-, 5.3.2.6), encoded by Acid345_2511 or Acid345_3872.
- H(+) + (3E)-2-oxohex-3-enedioate <-> CO(2) + 2-Hydroxy-2,4-pentadienoate in the intracellular. 4-Oxalocrotonate carboxy-lyase (EC 4.1.1.77), no gene assigned.
- 6-hydroxycyclohex-1-ene-1-carbonyl-CoA(4-) <-> cyclohexa-1,5-diene-1-carbonyl-CoA(4-) + H2O in the intracellular. Cyclohexa-1,5-dienecarbonyl-CoA hydro-lyase (EC 4.2.1.100), encoded by Acid345_1262.
- H(+) + acetoacetyl-CoA(4-) + NADPH <-> (S)-3-hydroxybutanoyl-CoA(4-) + NADP(+) in the intracellular. (S)-3-Hydroxybutanoyl-CoA:NADP+ oxidoreductase (EC 1.1.1.157, 1.1.1.35), encoded by Acid345_1212 or Acid345_2761 or Acid345_4328 or Acid345_2469.
- H2O + crotonoyl-CoA(4-) <-> (S)-3-hydroxybutanoyl-CoA(4-) in the intracellular. (S)-3-Hydroxybutanoyl-CoA hydro-lyase (EC 4.2.1.-, 4.2.1.116, 4.2.1.17, 4.2.1.55), encoded by Acid345_1213 or MetaCyc_GHL8_1273_MONOMER or MetaCyc_GHL8_1438_MONOMER or MetaCyc_GHL8_1442_MONOMER or MetaCyc_GHL8_3977_MONOMER or MetaCyc_GHL8_4061_MONOMER.
- H2O + 4-hydroxybenzoyl-CoA(4-) <-> H(+) + CoA + 4-hydroxybenzoate in the intracellular. 4-Hydroxybenzoyl-CoA hydrolase (EC 3.1.2.23), encoded by MetaCyc_GHL8_1421_MONOMER.

Genes: Acid345_3239, Acid345_1262, Acid345_1212, Acid345_2761, Acid345_4328, Acid345_2469, Acid345_3492, Acid345_2470, Acid345_2511, Acid345_3872, Acid345_0685, Acid345_0379, MetaCyc_GHL8_1543_MONOMER, Acid345_1213, MetaCyc_GHL8_1273_MONOMER, MetaCyc_GHL8_1438_MONOMER, MetaCyc_GHL8_1442_MONOMER, MetaCyc_GHL8_3977_MONOMER, MetaCyc_GHL8_4061_MONOMER, MetaCyc_GHL8_1421_MONOMER